One subsystem of bin35.mdl (vicru93/Community-scale-metabolic-modelling-in-AD), a genome-scale metabolic model of an organism or community that the file does not name: 20 reactions and 43 genes.
The model file names no subsystems; reactions are grouped by the subsystem or pathway that their identifiers have in BiGG, VMH, KEGG or MetaCyc, so a group may be only a fragment of its pathway.

1. ATP:shikimate 3-phosphotransferase, EC 2.7.1.71
   ATP + Shikimate → ADP + H+ + 3-phosphoshikimate  (cytosol)
   Genes: (bin35_IDBA_re-assembly_contigs.fa_assembly.RAST.CDS.2356_mRNA and bin35_IDBA_re-assembly_contigs.fa_assembly.RAST.CDS.2356) or (bin35_IDBA_re-assembly_contigs.fa_assembly.RAST.CDS.277_mRNA and bin35_IDBA_re-assembly_contigs.fa_assembly.RAST.CDS.277)
   Rhea 13124; KEGG R02412; MetaNetX MNXR104379

2. Phosphoenolpyruvate:3-phosphoshikimate 5-O-(1-carboxyvinyl)-transferase, EC 2.5.1.19
   Phosphoenolpyruvate + 3-phosphoshikimate ⇌ Phosphate + 5-O--1-Carboxyvinyl-3-phosphoshikimate  (cytosol)
   Genes: bin35_IDBA_re-assembly_contigs.fa_assembly.RAST.CDS.2057 and bin35_IDBA_re-assembly_contigs.fa_assembly.RAST.CDS.2057_mRNA
   Rhea 21259; KEGG R03460; MetaNetX MNXR103226

3. 5-O-(1-Carboxyvinyl)-3-phosphoshikimate phosphate-lyase (chorismate-forming), EC 4.2.3.5
   5-O--1-Carboxyvinyl-3-phosphoshikimate → Phosphate + Chorismate  (cytosol)
   Genes: bin35_IDBA_re-assembly_contigs.fa_assembly.RAST.CDS.1495_mRNA and bin35_IDBA_re-assembly_contigs.fa_assembly.RAST.CDS.1495
   Rhea 21023, 21021; KEGG R01714; MetaNetX MNXR96709

4. Chorismate pyruvate-lyase (amino-accepting), EC 4.1.3.27
   L-Glutamine + Chorismate → Pyruvate + L-Glutamate + H+ + Anthranilate  (cytosol)
   Genes: bin35_IDBA_re-assembly_contigs.fa_assembly.RAST.CDS.1808 and bin35_IDBA_re-assembly_contigs.fa_assembly.RAST.CDS.2860_mRNA and bin35_IDBA_re-assembly_contigs.fa_assembly.RAST.CDS.1808_mRNA and bin35_IDBA_re-assembly_contigs.fa_assembly.RAST.CDS.2861 and bin35_IDBA_re-assembly_contigs.fa_assembly.RAST.CDS.2861_mRNA and bin35_IDBA_re-assembly_contigs.fa_assembly.RAST.CDS.2860
   Rhea 21735; KEGG R00986; MetaNetX MNXR95843

5. N-(5-Phospho-D-ribosyl)anthranilate:pyrophosphate phosphoribosyl-transferase, EC 2.4.2.18
   Anthranilate + PRPP → PPi + H+ + N-5-phosphoribosyl-anthranilate  (cytosol)
   Genes: bin35_IDBA_re-assembly_contigs.fa_assembly.RAST.CDS.1810 and bin35_IDBA_re-assembly_contigs.fa_assembly.RAST.CDS.1810_mRNA
   Rhea 11771; KEGG R01073; MetaNetX MNXR95842

6. N-(5-Phospho-beta-D-ribosyl)anthranilate ketol-isomerase, EC 5.3.1.24
   N-5-phosphoribosyl-anthranilate ⇌ 1-(2-carboxyphenylamino)-1-deoxyribulose 5-phosphate  (cytosol)
   Genes: bin35_IDBA_re-assembly_contigs.fa_assembly.RAST.CDS.2461 and bin35_IDBA_re-assembly_contigs.fa_assembly.RAST.CDS.2461_mRNA and bin35_IDBA_re-assembly_contigs.fa_assembly.RAST.CDS.1809_mRNA and bin35_IDBA_re-assembly_contigs.fa_assembly.RAST.CDS.1809
   Rhea 21541, 21543; KEGG R03509; MetaNetX MNXR103156

7. 1-(2-Carboxyphenylamino)-1-deoxy-D-ribulose-5-phosphate carboxy-lyase(cyclizing), EC 4.1.1.48
   H+ + 1-(2-carboxyphenylamino)-1-deoxyribulose 5-phosphate → H2O + CO2 + Indoleglycerol phosphate  (cytosol)
   Genes: bin35_IDBA_re-assembly_contigs.fa_assembly.RAST.CDS.1813_mRNA and bin35_IDBA_re-assembly_contigs.fa_assembly.RAST.CDS.1813
   Rhea 23477, 23479; KEGG R03508; MetaNetX MNXR100814

8. (1S,2R)-1-C-(indol-3-yl)glycerol 3-phosphate D-glyceraldehyde-3-phosphate-lyase, EC 4.2.1.20, 4.1.2.8
   Indoleglycerol phosphate ⇌ Glyceraldehyde3-phosphate + indol  (cytosol)
   Genes: bin35_IDBA_re-assembly_contigs.fa_assembly.RAST.CDS.1812 and bin35_IDBA_re-assembly_contigs.fa_assembly.RAST.CDS.1811 and bin35_IDBA_re-assembly_contigs.fa_assembly.RAST.CDS.1811_mRNA and bin35_IDBA_re-assembly_contigs.fa_assembly.RAST.CDS.1812_mRNA
   Rhea 14084; KEGG R02340; MetaNetX MNXR99889

9. 2-oxopropanal:D-fructose 1,6-bisphosphate glycerone-phosphotransferase, EC 2.2.1.11
   D-fructose-1,6-bisphosphate + 2-Oxopropanal ⇌ Glyceraldehyde3-phosphate + 6-deoxy-5-ketofructose 1-phosphate  (cytosol)
   Genes: bin35_IDBA_re-assembly_contigs.fa_assembly.RAST.CDS.2988
   Rhea 31914; KEGG R10049; MetaNetX MNXR97488

10. 2-amino-3,7-dideoxy-D-threo-hept-6-ulosonate synthase, EC 2.2.1.10, 4.1.2.-, 2.2.1.-
   L-Aspartate4-semialdehyde + 6-deoxy-5-ketofructose 1-phosphate ⇌ Hydroxypyruvaldehyde phosphate + 2-Amino-3,7-dideoxy-D-threo-hept-6-ulosonic acid  (cytosol)
   Genes: bin35_IDBA_re-assembly_contigs.fa_assembly.RAST.CDS.1601 and bin35_IDBA_re-assembly_contigs.fa_assembly.RAST.CDS.3478
   Rhea 25953, 25955; KEGG R08568; MetaNetX MNXR112101

11. 2-amino-3,7-dideoxy-D-threo-hept-6-ulosonate dehydrogenase (cyclyzing), EC 1.4.1.-, 1.4.1.24
   H2O + NAD + 2-Amino-3,7-dideoxy-D-threo-hept-6-ulosonic acid → NADH + NH3 + H+ + 5-Dehydroquinate  (cytosol)
   Genes: bin35_IDBA_re-assembly_contigs.fa_assembly.RAST.CDS.1602 and bin35_IDBA_re-assembly_contigs.fa_assembly.RAST.CDS.1602_mRNA
   Rhea 25959; KEGG R08569; MetaNetX MNXR112102

12. 3-Dehydroquinate hydro-lyase, EC 4.2.1.10
   5-Dehydroquinate → H2O + 3-Dehydroshikimate  (cytosol)
   Genes: bin35_IDBA_re-assembly_contigs.fa_assembly.RAST.CDS.1603 and bin35_IDBA_re-assembly_contigs.fa_assembly.RAST.CDS.1603_mRNA
   Rhea 21099; KEGG R03084; MetaNetX MNXR97449

13. Shikimate:NADP+ 3-oxidoreductase, EC 1.1.1.25, 1.1.1.282
   NADP + Shikimate ⇌ NADPH + H+ + 3-Dehydroshikimate  (cytosol)
   Genes: bin35_IDBA_re-assembly_contigs.fa_assembly.RAST.CDS.1604_mRNA and bin35_IDBA_re-assembly_contigs.fa_assembly.RAST.CDS.1604
   Rhea 17740, 17739; KEGG R02413; MetaNetX MNXR104378

14. L-serine hydro-lyase (adding indole; L-tryptophan-forming), EC 4.2.1.122, 4.2.1.20
   L-Serine + indol → H2O + L-Tryptophan  (cytosol)
   Genes: bin35_IDBA_re-assembly_contigs.fa_assembly.RAST.CDS.1812 and bin35_IDBA_re-assembly_contigs.fa_assembly.RAST.CDS.1811 and bin35_IDBA_re-assembly_contigs.fa_assembly.RAST.CDS.1811_mRNA and bin35_IDBA_re-assembly_contigs.fa_assembly.RAST.CDS.1812_mRNA
   Rhea 26435, 26437; KEGG R00674; MetaNetX MNXR104946

15. Chorismate pyruvatemutase, EC 5.4.99.5
   Chorismate → Prephenate  (cytosol)
   Genes: (bin35_IDBA_re-assembly_contigs.fa_assembly.RAST.CDS.3414_mRNA and bin35_IDBA_re-assembly_contigs.fa_assembly.RAST.CDS.3414) or (bin35_IDBA_re-assembly_contigs.fa_assembly.RAST.CDS.276_mRNA and bin35_IDBA_re-assembly_contigs.fa_assembly.RAST.CDS.276)
   Rhea 13900; KEGG R01715; MetaNetX MNXR96708

16. Prephenate:NAD+ oxidoreductase(decarboxylating), EC 1.3.1.12
   NAD + Prephenate → NADH + CO2 + p-hydroxyphenylpyruvate  (cytosol)
   Genes: bin35_IDBA_re-assembly_contigs.fa_assembly.RAST.CDS.1605 or (bin35_IDBA_re-assembly_contigs.fa_assembly.RAST.CDS.2057 and bin35_IDBA_re-assembly_contigs.fa_assembly.RAST.CDS.2057_mRNA)
   Rhea 13870, 13872; KEGG R01728; MetaNetX MNXR103121

17. Prephenate:NADP+ oxidoreductase(decarboxylating), EC 1.3.1.13
   NADP + Prephenate → NADPH + CO2 + p-hydroxyphenylpyruvate  (cytosol)
   Genes: bin35_IDBA_re-assembly_contigs.fa_assembly.RAST.CDS.1605
   Rhea 21643; KEGG R01730; MetaNetX MNXR103122

18. prephenate hydro-lyase (decarboxylating; phenylpyruvate-forming), EC 4.2.1.91, 4.2.1.51
   H+ + Prephenate → H2O + CO2 + Phenylpyruvate  (cytosol)
   Genes: (bin35_IDBA_re-assembly_contigs.fa_assembly.RAST.CDS.3414_mRNA and bin35_IDBA_re-assembly_contigs.fa_assembly.RAST.CDS.3414) or (bin35_IDBA_re-assembly_contigs.fa_assembly.RAST.CDS.276_mRNA and bin35_IDBA_re-assembly_contigs.fa_assembly.RAST.CDS.276)
   Rhea 21651; KEGG R01373; MetaNetX MNXR138717, MNXR126086

19. L-arogenate:2-oxoglutarate aminotransferase, EC 2.6.1.78, 2.6.1.57
   Oxaloacetate + Pretyrosine ⇌ L-Aspartate + Prephenate  (cytosol)
   Genes: bin35_IDBA_re-assembly_contigs.fa_assembly.RAST.CDS.780 and bin35_IDBA_re-assembly_contigs.fa_assembly.RAST.CDS.284 and bin35_IDBA_re-assembly_contigs.fa_assembly.RAST.CDS.3370
   Rhea 20448; KEGG R01731; MetaNetX MNXR107146

20. chorismate pyruvate-lyase (amino-accepting; anthranilate-forming), EC 4.1.3.27
   NH3 + Chorismate → H2O + Pyruvate + H+ + Anthranilate  (cytosol)
   Genes: bin35_IDBA_re-assembly_contigs.fa_assembly.RAST.CDS.1808 and bin35_IDBA_re-assembly_contigs.fa_assembly.RAST.CDS.2860_mRNA and bin35_IDBA_re-assembly_contigs.fa_assembly.RAST.CDS.1808_mRNA and bin35_IDBA_re-assembly_contigs.fa_assembly.RAST.CDS.2861 and bin35_IDBA_re-assembly_contigs.fa_assembly.RAST.CDS.2861_mRNA and bin35_IDBA_re-assembly_contigs.fa_assembly.RAST.CDS.2860
   KEGG R00985; MetaNetX MNXR95844

Genes: bin35_IDBA_re-assembly_contigs.fa_assembly.RAST.CDS.1812, bin35_IDBA_re-assembly_contigs.fa_assembly.RAST.CDS.1811, bin35_IDBA_re-assembly_contigs.fa_assembly.RAST.CDS.1811_mRNA, bin35_IDBA_re-assembly_contigs.fa_assembly.RAST.CDS.1812_mRNA, bin35_IDBA_re-assembly_contigs.fa_assembly.RAST.CDS.2356_mRNA, bin35_IDBA_re-assembly_contigs.fa_assembly.RAST.CDS.2356, bin35_IDBA_re-assembly_contigs.fa_assembly.RAST.CDS.277_mRNA, bin35_IDBA_re-assembly_contigs.fa_assembly.RAST.CDS.277, bin35_IDBA_re-assembly_contigs.fa_assembly.RAST.CDS.1605, bin35_IDBA_re-assembly_contigs.fa_assembly.RAST.CDS.2057, bin35_IDBA_re-assembly_contigs.fa_assembly.RAST.CDS.2057_mRNA, bin35_IDBA_re-assembly_contigs.fa_assembly.RAST.CDS.1808, bin35_IDBA_re-assembly_contigs.fa_assembly.RAST.CDS.2860_mRNA, bin35_IDBA_re-assembly_contigs.fa_assembly.RAST.CDS.1808_mRNA, bin35_IDBA_re-assembly_contigs.fa_assembly.RAST.CDS.2861, bin35_IDBA_re-assembly_contigs.fa_assembly.RAST.CDS.2861_mRNA, bin35_IDBA_re-assembly_contigs.fa_assembly.RAST.CDS.2860, bin35_IDBA_re-assembly_contigs.fa_assembly.RAST.CDS.3414_mRNA, bin35_IDBA_re-assembly_contigs.fa_assembly.RAST.CDS.3414, bin35_IDBA_re-assembly_contigs.fa_assembly.RAST.CDS.276_mRNA, bin35_IDBA_re-assembly_contigs.fa_assembly.RAST.CDS.276, bin35_IDBA_re-assembly_contigs.fa_assembly.RAST.CDS.1604_mRNA, bin35_IDBA_re-assembly_contigs.fa_assembly.RAST.CDS.1604, bin35_IDBA_re-assembly_contigs.fa_assembly.RAST.CDS.1495_mRNA, bin35_IDBA_re-assembly_contigs.fa_assembly.RAST.CDS.1495, bin35_IDBA_re-assembly_contigs.fa_assembly.RAST.CDS.780, bin35_IDBA_re-assembly_contigs.fa_assembly.RAST.CDS.284, bin35_IDBA_re-assembly_contigs.fa_assembly.RAST.CDS.3370, bin35_IDBA_re-assembly_contigs.fa_assembly.RAST.CDS.2461, bin35_IDBA_re-assembly_contigs.fa_assembly.RAST.CDS.2461_mRNA, bin35_IDBA_re-assembly_contigs.fa_assembly.RAST.CDS.1809_mRNA, bin35_IDBA_re-assembly_contigs.fa_assembly.RAST.CDS.1809, bin35_IDBA_re-assembly_contigs.fa_assembly.RAST.CDS.1810, bin35_IDBA_re-assembly_contigs.fa_assembly.RAST.CDS.1810_mRNA, bin35_IDBA_re-assembly_contigs.fa_assembly.RAST.CDS.1603, bin35_IDBA_re-assembly_contigs.fa_assembly.RAST.CDS.1603_mRNA, bin35_IDBA_re-assembly_contigs.fa_assembly.RAST.CDS.1813_mRNA, bin35_IDBA_re-assembly_contigs.fa_assembly.RAST.CDS.1813, bin35_IDBA_re-assembly_contigs.fa_assembly.RAST.CDS.1601, bin35_IDBA_re-assembly_contigs.fa_assembly.RAST.CDS.3478, bin35_IDBA_re-assembly_contigs.fa_assembly.RAST.CDS.1602, bin35_IDBA_re-assembly_contigs.fa_assembly.RAST.CDS.1602_mRNA, bin35_IDBA_re-assembly_contigs.fa_assembly.RAST.CDS.2988

Subsystem: Phenylalanine, tyrosine and tryptophan biosynthesis